Drug metabolism in Capnocytophaga sp oral taxon 332 str F0381
Subsystem of AGORA2 Capnocytophaga sp oral taxon 332 str F0381, a genome-scale metabolic model of Capnocytophaga sp oral taxon 332 str F0381, version 2.01. It holds 7 reactions and 2 genes.

reaction | equation | compartment | EC | gene rule | PMID
Glycerone Phosphate Phosphohydrolase (Fostamatinib), periplasmatic | O2 [periplasm] + R788 (Fostamatinib) [periplasm] -> CO2 [periplasm] + H+ [cytosol] + phosphate [cytosol] + R406 [periplasm] | several | - | - | -
Chloramphenicol Microbiota nitroreduction | Chloramphenicol + H+ + NADPH <-> H2O + NADP+ + Nitrosochloramphenicol | cytosol | - | 1127692.3.2260.peg | -
Clonazepam Microbiota nitroreduction | Clonazepam + 3 H+ + 3 NADPH <-> 7-Aminoclonazepam + 2 H2O + 3 NADP+ | cytosol | - | 1127692.3.2260.peg | -
B-Galactosidase (Lactulose), Extracellular, periplasmatic | H2O + Lactulose -> D-Fructose + D-Galactose | periplasm | - | - | -
Nitrazepam Microbiota nitroreduction | 3 H+ + 3 NADPH + Nitrazepam, Benzalin, Neozepam <-> 7-Amino Nitrozepam + 2 H2O + 3 NADP+ | cytosol | - | 1127692.3.2260.peg | -
Pyrimidine-Nucleoside Phosphorylase (Brivudine) | 2 Brivudine + O2 + 2 phosphate -> 2 (E)-5-(2-Bromovinyl)Uracil + 2 alpha-D-Ribose 1-phosphate | cytosol | - | 1127692.3.167_17.peg | -
Pyrimidine-Nucleoside Phosphorylase (Sorivudine) | phosphate + Sorivudine -> (E)-5-(2-Bromovinyl)Uracil + alpha-D-Ribose 1-phosphate | cytosol | - | 1127692.3.167_17.peg | -

Genes: 1127692.3.2260.peg, 1127692.3.167_17.peg